Pentose phosphate pathway in Paenibacillus polymyxa (strain E681)
Subsystem of Path2Models BMID000000141863, a genome-scale metabolic model of Paenibacillus polymyxa (strain E681). It holds 28 reactions and 52 genes.
The model assigns no subsystems; reactions are grouped by the KEGG pathway of their KEGG reaction, so a group may be only a fragment of its pathway. Arrows are two-way because the pipeline did not curate directions.

1. D-fructose-1,6-bisphosphate D-glyceraldehyde-3-phosphate-lyase (glycerone-phosphate-forming), EC 4.1.2.13
   D-fructofuranose 1,6-bisphosphate(4-) <=> D-glyceraldehyde 3-phosphate + glycerone phosphate  (intracellular)
   Genes: PPE_00137 or MetaCyc_GH6J_137_MONOMER

2. 2-dehydro-3-deoxy-D-gluconate-6-phosphate D-glyceraldehyde-3-phosphate-lyase, EC 4.1.2.-, 4.1.2.14
   pyruvate + D-glyceraldehyde 3-phosphate <=> 2-dehydro-3-deoxy-6-phosphonato-D-gluconate(3-)  (intracellular)
   Genes: PPE_04631 or MetaCyc_GH6J_4612_MONOMER

3. ATP:2-dehydro-3-deoxy-D-gluconate 6-phosphotransferase, EC 2.7.1.45
   H(+) + 2-dehydro-3-deoxy-6-phosphonato-D-gluconate(3-) + ADP <=> ATP + 2-dehydro-3-deoxy-D-gluconate  (intracellular)
   Genes: PPE_04633 or MetaCyc_GH6J_4614_MONOMER

4. 6-Phospho-D-gluconate hydro-lyase(2-dehydro-3-deoxy-6-phospho-D-gluconate-forming), EC 4.2.1.12
   H2O + 2-dehydro-3-deoxy-6-phosphonato-D-gluconate(3-) <=> 6-phosphonatooxy-D-gluconate  (intracellular)
   Genes: MetaCyc_GH6J_3550_MONOMER

5. 6-phospho-D-gluconate:NADP+ 2-oxidoreductase (decarboxylating), EC 1.1.1.-, 1.1.1.44
   CO(2) + D-ribulose 5-phosphate(2-) + NADPH <=> 6-phosphonatooxy-D-gluconate + NADP(+)  (intracellular)
   Genes: PPE_02029 or PPE_02966 or MetaCyc_GH6J_2023_MONOMER or MetaCyc_GH6J_2956_MONOMER or MetaCyc_GH6J_4811_MONOMER or MetaCyc_GH6J_4812_MONOMER or MetaCyc_GH6J_4813_MONOMER

6. 6-Phospho-D-glucono-1,5-lactone lactonohydrolase, EC 3.1.1.31
   H2O + 6-O-phosphono-D-glucono-1,5-lactone <=> H(+) + 6-phosphonatooxy-D-gluconate  (intracellular)
   Genes: PPE_00469 or PPE_02033 or MetaCyc_GH6J_2022_MONOMER

7. ATP:D-Gluconate 6-phosphotransferase, EC 2.7.1.12
   H(+) + 6-phosphonatooxy-D-gluconate + ADP <=> ATP + D-gluconate  (intracellular)
   Genes: PPE_00456 or PPE_04828 or MetaCyc_GH6J_454_MONOMER or MetaCyc_GH6J_4809_MONOMER

8. D-Glucono-1,5-lactone lactonohydrolase, EC 3.1.1.17
   H2O + D-glucono-1,5-lactone <=> H(+) + D-gluconate  (intracellular)
   Genes: MetaCyc_GH6J_430_MONOMER

9. D-glucose-6-phosphate:NADP+ 1-oxidoreductase, EC 1.1.1.49
   H(+) + 6-O-phosphono-D-glucono-1,5-lactone + NADPH <=> NADP(+) + beta-D-glucose 6-phosphate(2-)  (intracellular)
   Genes: PPE_02028 or PPE_03961 or MetaCyc_GH6J_2022_MONOMER or MetaCyc_GH6J_3942_MONOMER

10. alpha-D-Glucose 6-phosphate ketol-isomerase, EC 5.1.3.15, 5.3.1.9
   alpha-D-glucose 6-phosphate(2-) <=> beta-D-glucose 6-phosphate(2-)  (intracellular)
   Genes: PPE_01272

11. 2-deoxy-D-ribose-5-phosphate acetaldehyde-lyase (D-glyceraldehyde-3-phosphate-forming), EC 4.1.2.4
   D-glyceraldehyde 3-phosphate + acetaldehyde <=> 2-deoxy-D-ribofuranose 5-phosphate(2-)  (intracellular)
   Genes: PPE_04130 or MetaCyc_GH6J_4111_MONOMER

12. R02750, EC 2.7.1.15
   H(+) + 2-deoxy-D-ribofuranose 5-phosphate(2-) + ADP <=> ATP + Deoxyribose  (intracellular)
   Genes: PPE_02487

13. 2-deoxy-D-ribose 1-phosphate 1,5-phosphomutase, EC 5.4.2.7
   2-deoxy-alpha-D-ribose 1-phosphate(2-) <=> 2-deoxy-D-ribofuranose 5-phosphate(2-)  (intracellular)
   Genes: PPE_04127 or MetaCyc_GH6J_4108_MONOMER

14. Sedoheptulose-7-phosphate:D-glyceraldehyde-3-phosphate glycolaldehyde transferase, EC 2.2.1.1
   sedoheptulose 7-phosphate(2-) + D-glyceraldehyde 3-phosphate <=> D-xylulose 5-phosphate(2-) + D-ribose 5-phosphate  (intracellular)
   Genes: PPE_01269 or MetaCyc_GH6J_1264_MONOMER

15. ATP:D-ribose-5-phosphate diphosphotransferase, EC 2.7.6.1
   H(+) + AMP + 5-phosphoribosyl diphosphate <=> ATP + D-ribose 5-phosphate  (intracellular)
   Genes: PPE_00037 or MetaCyc_GH6J_37_MONOMER

16. D-Ribose 1,5-phosphomutase, EC 5.4.2.2, 5.4.2.7
   alpha-D-ribose 1-phosphate(2-) <=> D-ribose 5-phosphate  (intracellular)
   Genes: PPE_04127 or PPE_04441 or MetaCyc_GH6J_4108_MONOMER

17. ATP:D-ribose 5-phosphotransferase, EC 2.7.1.15
   H(+) + ADP + D-ribose 5-phosphate <=> ATP + beta-D-ribose  (intracellular)
   Genes: PPE_02487

18. D-ribose-5-phosphate aldose-ketose-isomerase, EC 5.3.1.20, 5.3.1.6
   D-ribulose 5-phosphate(2-) <=> D-ribose 5-phosphate  (intracellular)
   Genes: PPE_01811 or MetaCyc_GH6J_1805_MONOMER

19. D-Ribulose-5-phosphate 3-epimerase, EC 5.1.3.1
   D-xylulose 5-phosphate(2-) <=> D-ribulose 5-phosphate(2-)  (intracellular)
   Genes: PPE_02911 or MetaCyc_GH6J_2901_MONOMER

20. D-arabino-hex-3-ulose-6-phosphate formaldehyde-lyase (D-ribulose-5-phosphate-forming), EC 4.1.2.-, 4.1.2.43
   D-ribulose 5-phosphate(2-) + formaldehyde <=> D-arabino-hex-3-ulose 6-phosphate(2-)  (intracellular)
   Genes: PPE_04673 or MetaCyc_GH6J_4654_MONOMER

21. D-arabino-hex-3-ulose-6-phosphate isomerase, EC 5.3.1.27
   beta-D-fructofuranose 6-phosphate(2-) <=> D-arabino-hex-3-ulose 6-phosphate(2-)  (intracellular)
   Genes: PPE_04674 or MetaCyc_GH6J_4655_MONOMER

22. D-Fructose 6-phosphate:D-glyceraldehyde-3-phosphate glycolaldehyde transferase, EC 2.2.1.1
   D-xylulose 5-phosphate(2-) + D-erythrose 4-phosphate(2-) <=> D-glyceraldehyde 3-phosphate + beta-D-fructofuranose 6-phosphate(2-)  (intracellular)
   Genes: PPE_01269 or MetaCyc_GH6J_1264_MONOMER

23. sedoheptulose-7-phosphate:D-glyceraldehyde-3-phosphate glyceronetransferase, EC 2.2.1.2
   D-erythrose 4-phosphate(2-) + beta-D-fructofuranose 6-phosphate(2-) <=> sedoheptulose 7-phosphate(2-) + D-glyceraldehyde 3-phosphate  (intracellular)
   Genes: PPE_01804 or MetaCyc_GH6J_1798_MONOMER

24. D-Xylulose 5-phosphate D-glyceraldehyde-3-phosphate-lyase (adding phosphate; acetyl-phosphate-forming), EC 4.1.2.22, 4.1.2.9
   H2O + acetyl phosphate(2-) + D-glyceraldehyde 3-phosphate <=> D-xylulose 5-phosphate(2-) + phosphate  (intracellular)
   Genes: MetaCyc_GH6J_208_MONOMER

25. ATP:D-fructose-6-phosphate 1-phosphotransferase, EC 2.7.1.11
   H(+) + D-fructofuranose 1,6-bisphosphate(4-) + ADP <=> ATP + beta-D-fructofuranose 6-phosphate(2-)  (intracellular)
   Genes: PPE_01700 or PPE_02171 or MetaCyc_GH6J_1694_MONOMER

26. D-Fructose-1,6-bisphosphate 1-phosphohydrolase, EC 3.1.3.11
   H2O + D-fructofuranose 1,6-bisphosphate(4-) <=> beta-D-fructofuranose 6-phosphate(2-) + phosphate  (intracellular)
   Genes: PPE_02171 or PPE_01700 or MetaCyc_GH6J_2165_MONOMER

27. alpha-D-Glucose 6-phosphate ketol-isomerase, EC 5.3.1.9
   beta-D-fructofuranose 6-phosphate(2-) <=> alpha-D-glucose 6-phosphate(2-)  (intracellular)
   Genes: PPE_01272 or MetaCyc_GH6J_1267_MONOMER

28. ADP:D-fructose-6-phosphate 1-phosphotransferase, EC 2.7.1.146
   H(+) + AMP + D-fructofuranose 1,6-bisphosphate(4-) <=> ADP + beta-D-fructofuranose 6-phosphate(2-)  (intracellular)
   Genes: PPE_01700 or PPE_02171

Genes: PPE_00137, MetaCyc_GH6J_137_MONOMER, PPE_01700, PPE_02171, MetaCyc_GH6J_1694_MONOMER, MetaCyc_GH6J_2165_MONOMER, PPE_01272, MetaCyc_GH6J_1267_MONOMER, PPE_04631, MetaCyc_GH6J_4612_MONOMER, PPE_02487, PPE_04127, MetaCyc_GH6J_4108_MONOMER, PPE_04130, MetaCyc_GH6J_4111_MONOMER, PPE_00037, MetaCyc_GH6J_37_MONOMER, PPE_04441, PPE_01269, MetaCyc_GH6J_1264_MONOMER, PPE_01811, MetaCyc_GH6J_1805_MONOMER, PPE_02911, MetaCyc_GH6J_2901_MONOMER, PPE_02029, PPE_02966, MetaCyc_GH6J_2023_MONOMER, MetaCyc_GH6J_2956_MONOMER, MetaCyc_GH6J_4811_MONOMER, MetaCyc_GH6J_4812_MONOMER, MetaCyc_GH6J_4813_MONOMER, PPE_00469, PPE_02033, MetaCyc_GH6J_2022_MONOMER, PPE_02028, PPE_03961, MetaCyc_GH6J_3942_MONOMER, PPE_04633, MetaCyc_GH6J_4614_MONOMER, PPE_00456, PPE_04828, MetaCyc_GH6J_454_MONOMER, MetaCyc_GH6J_4809_MONOMER, PPE_01804, MetaCyc_GH6J_1798_MONOMER, PPE_04673, MetaCyc_GH6J_4654_MONOMER, PPE_04674, MetaCyc_GH6J_4655_MONOMER, MetaCyc_GH6J_208_MONOMER, MetaCyc_GH6J_430_MONOMER, MetaCyc_GH6J_3550_MONOMER